One subsystem of AGORA 1.03 Bacillus pseudofirmus OF4, a genome-scale metabolic model of Bacillus pseudofirmus OF4: 72 reactions and 40 genes.

1. 2,3-Cyclic UMP 3-nucleotidohydrolase
   2,3-cyclic UMP(1-) + H2O → 3-UMP(2-) + H+  (cytosol)
   Genes: g.1270.peg.241

2. 2,3-Cyclic CMP 3-nucleotidohydrolase
   2,3-Cyclic CMP + H2O → 3-cmp + H+  (cytosol)
   Genes: g.1270.peg.241

3. 2,3-Cyclic AMP 3-nucleotidohydrolase
   2,3-Cyclic AMP + H2O → 3-AMP(2-) + H+  (cytosol)
   Genes: g.1270.peg.241

4. 2,3-Cyclic GMP 3-nucleotidohydrolase
   2,3-Cyclic GMP + H2O → 3-GMP + H+  (cytosol)
   Genes: g.1270.peg.241

5. Adenylate Kinase, EC 2.7.4.3
   AMP + ATP ⇌ 2 ADP  (cytosol)
   Genes: 398511.4.peg.1684

6. Adentylate Kinase (GTP), EC 2.7.4.10, 2.7.4.4
   AMP + GTP ⇌ ADP + GDP  (cytosol)
   Genes: 398511.4.peg.1684

7. Adenylate Cyclase, EC 4.6.1.1
   ATP → 3,5-cyclic AMP(1-) + Diphosphate  (cytosol)
   Genes: g.1270.peg.2643 or g.1270.peg.2643

8. ADPribose Diphosphatase, EC 3.6.1.13
   ADPribose + H2O → AMP + 2 H+ + alpha-D-Ribose 5-phosphate  (cytosol)
   Genes: g.1270.peg.2729

9. Adenylyl-Selenate Kinase, EC 2.7.1.25
   Adenylylselenate + ATP → 3-Phosphoadenylylselenate + ADP + H+  (cytosol)
   Genes: 398511.4.peg.2809

10. Adenylyl-Sulfate Kinase, EC 2.7.1.25
   5-adenylyl sulfate(2-) + ATP → ADP + H+ + Phosphoadenosine phosphosulfate  (cytosol)
   Genes: 398511.4.peg.2809

11. 3, 5-Bisphosphate Nucleotidase, EC 3.1.3.7, 3.1.3.97
   H2O + adenosine 3,5-bismonophosphate(4-) → AMP + phosphate  (cytosol)
   Genes: unknown gene

12. ATPcytidine 5-Phosphotransferase, EC 2.7.1.213, 2.7.1.48
   ATP + Cytidine → ADP + CMP + H+  (cytosol)
   Genes: g.1270.peg.1566

13. cytidine kinase (GTP), EC 2.7.1.213, 2.7.1.48
   Cytidine + GTP → CMP + GDP + H+  (cytosol)
   Genes: g.1270.peg.1566

14. Cytidylate Kinase (CMP), EC 2.7.4.14, 2.7.4.25
   ATP + CMP ⇌ ADP + CDP  (cytosol)
   Genes: g.1270.peg.2176

15. adenylate kinase (CTP)
   AMP + CTP ⇌ ADP + CDP  (cytosol)
   Genes: 398511.4.peg.1684

16. Nucleoside-Diphosphate Kinase (ATP:CDP), EC 2.7.4.6
   ATP + CDP ⇌ ADP + CTP  (cytosol)
   Genes: g.1270.peg.2546

17. dCTP deaminase, EC 3.5.4.13
   CTP + H2O + H+ → Ammonium + UTP  (cytosol)
   Genes: g.1270.peg.2155

18. CTP Synthase (NH3), EC 6.3.4.2
   ATP + Ammonium + UTP → ADP + CTP + 2 H+ + phosphate  (cytosol)
   Genes: g.1270.peg.170 or g.1270.peg.3219

19. UTPcytidine 5-phosphotransferase
   Cytidine + UTP → CMP + H+ + UDP  (cytosol)
   Genes: g.1270.peg.1566

20. Nucleoside-Diphosphate Kinase (ATP:UDP), EC 2.7.4.6
   ATP + UDP ⇌ ADP + UTP  (cytosol)
   Genes: 398511.4.peg.3018

21. Uridine triphosphate:AMP phosphotransferase
   AMP + UTP ⇌ ADP + UDP  (cytosol)
   Genes: 398511.4.peg.1684

22. Ribonucleoside-Diphosphate Reductase (CDP), EC 1.17.4.1
   CDP + Reduced thioredoxin → dCDP + H2O + Oxidized thioredoxin  (cytosol)
   Genes: g.1270.peg.1975 or g.1270.peg.1865

23. adenylate kinase (dCTP)
   AMP + dCTP ⇌ ADP + dCDP  (cytosol)
   Genes: 398511.4.peg.1684

24. Cytidylate Kinase (dCMP), EC 2.7.4.13, 2.7.4.14, 2.7.4.25
   ATP + dCMP ⇌ ADP + dCDP  (cytosol)
   Genes: g.1270.peg.2176

25. Nucleoside-Diphosphate Kinase (ATP:dCDP), EC 2.7.4.6
   ATP + dCDP ⇌ ADP + dCTP  (cytosol)
   Genes: g.1270.peg.2546

26. dCTP deaminase, EC 3.5.4.13
   dCTP + H2O + H+ → dUTP + Ammonium  (cytosol)
   Genes: g.1270.peg.2155

27. adenylate kinase (dUTP)
   AMP + dUTP ⇌ ADP + dUDP  (cytosol)
   Genes: 398511.4.peg.1684

28. Nucleoside-Diphosphate Kinase (ATP:dUDP), EC 2.7.4.6
   ATP + dUDP ⇌ ADP + dUTP  (cytosol)
   Genes: g.1270.peg.2546

29. ATP:dUMP Phosphotransferase
   ATP + dUMP ⇌ ADP + dUDP  (cytosol)
   Genes: g.1270.peg.4130

30. Deoxyuridine Kinase (ATP:Deoxyuridine), EC 2.7.1.145, 2.7.1.21
   ATP + Deoxyuridine → ADP + dUMP + H+  (cytosol)
   Genes: g.1270.peg.766

31. Thymidylate Synthase, EC 2.1.1.45
   dUMP + 5,10-Methylenetetrahydrofolate → 7,8-Dihydrofolate + dTMP  (cytosol)
   Genes: g.1270.peg.4078

32. DTMP Kinase, EC 2.7.4.12, 2.7.4.13, 2.7.4.9
   ATP + dTMP → ADP + dTDP  (cytosol)
   Genes: g.1270.peg.159

33. adenylate kinase (dTTP)
   AMP + dTTP ⇌ ADP + dTDP  (cytosol)
   Genes: 398511.4.peg.1684

34. Nucleoside-Diphosphate Kinase (ATP:dTDP), EC 2.7.4.6
   ATP + dTDP ⇌ ADP + dTTP  (cytosol)
   Genes: g.1270.peg.2546

35. Deoxyuridine Phosphorylase, EC 2.4.2.1, 2.4.2.2, 2.4.2.3
   Deoxyuridine + phosphate ⇌ 2-Deoxy-D-ribose 1-phosphate + uracil  (cytosol)
   Genes: (g.1270.peg.2649 or g.1270.peg.2099) or g.1270.peg.2610

36. Inosine hydrolase, EC 3.2.2.1, 3.2.2.2, 3.2.2.8
   H2O + Inosine → Hypoxanthine + D-ribose  (cytosol)
   Genes: g.1270.peg.762 or g.1270.peg.3006

37. Nucleoside-Diphosphate Kinase (ATP:GDP), EC 2.7.4.6
   ATP + GDP ⇌ ADP + GTP  (cytosol)
   Genes: g.1270.peg.2546

38. 5-Nucleotidase (AMP), EC 3.1.3.5
   AMP + H2O → Adenosine + phosphate  (cytosol)
   Genes: g.1270.peg.907 or g.1270.peg.2065 or g.1270.peg.1461

39. Adenosine Kinase, EC 2.7.1.20, 2.7.1.74
   Adenosine + ATP → ADP + AMP + H+  (cytosol)
   Genes: g.1270.peg.3033

40. Purine-Nucleoside Phosphorylase (Adenosine), EC 2.4.2.1
   Adenosine + phosphate ⇌ Adenine + alpha-D-Ribose 1-phosphate  (cytosol)
   Genes: g.1270.peg.2099 or g.1270.peg.2649

41. adenine deaminase, EC 3.5.4.2
   Adenine + H2O + H+ → Hypoxanthine + Ammonium  (cytosol)
   Genes: g.1270.peg.41 or g.1270.peg.563

42. Purine-Nucleoside Phosphorylase (Xanthosine), EC 2.4.2.-, 2.4.2.1
   phosphate + xanthosine ⇌ alpha-D-Ribose 1-phosphate + Xanthine  (cytosol)
   Genes: g.1270.peg.2099 or g.1270.peg.2649

43. Ribonucleoside-Diphosphate Reductase (ADP), EC 1.17.4.1
   ADP + Reduced thioredoxin → dADP + H2O + Oxidized thioredoxin  (cytosol)
   Genes: g.1270.peg.1975 or g.1270.peg.1865

44. adenylate kinase (dATP)
   AMP + dATP ⇌ ADP + dADP  (cytosol)
   Genes: 398511.4.peg.1684

45. guanylate kinase (GMPdATP), EC 2.7.4.8
   dATP + GMP ⇌ dADP + GDP  (cytosol)
   Genes: g.1270.peg.4130

46. Nucleoside-Diphosphate Kinase (ATP:dADP), EC 2.7.4.6
   ATP + dADP ⇌ ADP + dATP  (cytosol)
   Genes: g.1270.peg.2546

47. ATP:AMP Phosphotransferase Ec:2.7.4.11
   ATP + dAMP(2-) ⇌ ADP + dADP  (cytosol)
   Genes: g.1270.peg.990

48. Ribonucleoside-Diphosphate Reductase (GDP), EC 1.17.4.1
   GDP + Reduced thioredoxin → dGDP + H2O + Oxidized thioredoxin  (cytosol)
   Genes: g.1270.peg.1975 or g.1270.peg.1865

49. adenylate kinase (dGTP)
   AMP + dGTP ⇌ ADP + dGDP  (cytosol)
   Genes: 398511.4.peg.1684

50. Deoxyguanylate Kinase (dGMP:ATP), EC 2.7.4.12, 2.7.4.13, 2.7.4.8
   ATP + dGMP ⇌ ADP + dGDP  (cytosol)
   Genes: g.1270.peg.4130 or g.1270.peg.4130

51. Nucleoside-Diphosphate Kinase (ATP:dGDP), EC 2.7.4.6
   ATP + dGDP ⇌ ADP + dGTP  (cytosol)
   Genes: g.1270.peg.2546

52. Nucleoside triphosphate tripolyhydrolase, EC 3.1.5.1
   dGTP + H2O → Deoxyguanosine + triphosphate(5-)  (cytosol)
   Genes: g.1270.peg.2240 or g.1270.peg.658

53. ATP:Deoxyguanosine 5-Phosphotransferase
   ATP + Deoxyguanosine → ADP + dGMP + H+  (cytosol)
   Genes: (g.1270.peg.4197 and g.1270.peg.4196) or g.1270.peg.4197

54. 5-Nucleotidase (dGMP), EC 3.1.3.5, 3.1.3.89
   dGMP + H2O → Deoxyguanosine + phosphate  (cytosol)
   Genes: g.1270.peg.1461 or g.1270.peg.2065 or g.1270.peg.907

55. adenylate kinase (Inorganic triphosphate), EC 2.7.4.3
   AMP + triphosphate(5-) ⇌ ADP + Diphosphate  (cytosol)
   Genes: g.1270.peg.990

56. Ribonucleoside-Diphosphate Reductase (UDP), EC 1.17.4.1
   Reduced thioredoxin + UDP → dUDP + H2O + Oxidized thioredoxin  (cytosol)
   Genes: g.1270.peg.1975 or g.1270.peg.1865

57. Thymidine Kinase (ATP:Thymidine), EC 2.7.1.145, 2.7.1.21
   ATP + Thymidine → ADP + dTMP + H+  (cytosol)
   Genes: g.1270.peg.766

58. UMP Kinase, EC 2.7.4.14, 2.7.4.22, 2.7.4.4
   ATP + UMP ⇌ ADP + UDP  (cytosol)
   Genes: 398511.4.peg.7

59. Adenylosuccinate Synthase, EC 6.3.4.4
   L-aspartate(1-) + GTP + IMP → N6-(1,2-Dicarboxyethyl)-AMP + GDP + 2 H+ + phosphate  (cytosol)
   Genes: 398511.4.peg.1521

60. ITPcytidine 5-phosphotransferase
   Cytidine + ITP(3-) → CMP + H+ + IDP(3-)  (cytosol)
   Genes: g.1270.peg.2176

61. Nucleoside-Diphosphate Kinase (ATP:IDP), EC 2.7.4.6
   ATP + IDP(3-) ⇌ ADP + ITP(3-)  (cytosol)
   Genes: g.1270.peg.2546

62. Deoxyadenosine Kinase, EC 2.7.1.145, 2.7.1.74, 2.7.1.76
   ATP + 2-deoxyadenosine → ADP + dAMP(2-) + H+  (cytosol)
   Genes: g.1270.peg.4196 and g.1270.peg.4197

63. 5-Nucleotidase (dAMP), EC 3.1.3.5, 3.1.3.89
   dAMP(2-) + H2O → 2-deoxyadenosine + phosphate  (cytosol)
   Genes: g.1270.peg.1461 or g.1270.peg.907 or g.1270.peg.2065

64. Guanylate Kinase (GMP:ATP), EC 2.7.4.8
   ATP + GMP ⇌ ADP + GDP  (cytosol)
   Genes: g.1270.peg.4130 or g.1270.peg.4130

65. GMP Reductase, EC 1.7.1.7
   GMP + 2 H+ + NADPH → IMP + NADP+ + Ammonium  (cytosol)
   Genes: g.1270.peg.1468

66. IMP Dehydrogenase, EC 1.1.1.205
   H2O + IMP + NAD+ → H+ + NADH + Xanthosine 5-phosphate  (cytosol)
   Genes: 398511.4.peg.1555

67. GMP Synthase, EC 6.3.5.2
   ATP + L-glutamine + H2O + Xanthosine 5-phosphate → AMP + L-glutamate(1-) + GMP + 2 H+ + Diphosphate  (cytosol)
   Genes: 398511.4.peg.1870

68. 5-Nucleotidase (GMP), EC 3.1.3.5
   GMP + H2O → Guanosine + phosphate  (cytosol)
   Genes: g.1270.peg.2065 or g.1270.peg.907 or g.1270.peg.1461

69. Guanosine ribohydrolase, EC 3.2.2.1, 3.2.2.8
   Guanosine + H2O → Guanine + D-ribose  (cytosol)
   Genes: g.1270.peg.762 or g.1270.peg.3006

70. Guanosine Aminohydrolase, EC 3.5.4.15
   Guanosine + H2O + H+ ⇌ Ammonium + xanthosine  (cytosol)
   Genes: g.1270.peg.347

71. Xanthosine hydrolase, EC 3.2.2.1
   H2O + xanthosine → D-ribose + Xanthine  (cytosol)
   Genes: g.1270.peg.762 or g.1270.peg.3006

72. 5-Nucleotidase (XMP), EC 3.1.3.5
   H2O + Xanthosine 5-phosphate → phosphate + xanthosine  (cytosol)
   Genes: g.1270.peg.907 or g.1270.peg.2065 or g.1270.peg.1461

Genes: g.1270.peg.241, g.1270.peg.41, g.1270.peg.563, 398511.4.peg.1684, g.1270.peg.990, g.1270.peg.2643, g.1270.peg.3033, g.1270.peg.2729, 398511.4.peg.2809, 398511.4.peg.1521, g.1270.peg.170, g.1270.peg.3219, g.1270.peg.1566, g.1270.peg.2176, g.1270.peg.4196, g.1270.peg.4197, g.1270.peg.2155, g.1270.peg.4130, g.1270.peg.159, g.1270.peg.766, g.1270.peg.2649, g.1270.peg.2099, g.1270.peg.2610, g.1270.peg.1468, 398511.4.peg.1870, g.1270.peg.762, g.1270.peg.3006, 398511.4.peg.1555, g.1270.peg.2546, 398511.4.peg.3018, g.1270.peg.907, g.1270.peg.2065, g.1270.peg.1461, g.1270.peg.2240, g.1270.peg.658, g.1270.peg.1975, g.1270.peg.1865, g.1270.peg.4078, 398511.4.peg.7, g.1270.peg.347

Subsystem: Nucleotide interconversion